modelPP_Inulinase (edkerk/pcSecYeastSpecies): Reactions with no subsystem (part 105 of 128)
Organism: Komagataella phaffii GS115
18092 reactions and 849 genes.

15980. r_PAS_chr3_1162_peptide_translation
   1618 H2O + 809 ATP + 809 GTP + 19 L-Tyrosyl-tRNA(Tyr) + 25 L-Alanyl-tRNA(Ala) + 22 L-Arginyl-tRNA(Arg) + 16 L-Asparaginyl-tRNA(Asn) + 7 L-Cysteinyl-tRNA(Cys) + 5 L-Glutaminyl-tRNA(Gln) + 23 Glycyl-tRNA(Gly) + 12 L-Histidyl-tRNA(His) + 17 L-Isoleucyl-tRNA(Ile) + 24 L-Leucyl-tRNA(Leu) + 27 L-Lysine-tRNA (Lys) + 11 L-Methionyl-tRNA (Met) + 33 L-Phenylalanyl-tRNA(Phe) + 15 L-Prolyl-tRNA(Pro) + 40 L-Seryl-tRNA(Ser) + 20 L-Threonyl-tRNA(Thr) + 12 L-Tryptophanyl-tRNA(Trp) + 19 L-Valyl-tRNA(Val) + 30 L-Aspartyl-tRNA(Asp) + 27 L-Glutamyl-tRNA(Glu) → 1618 H+ + 1618 Phosphate + 809 ADP + 809 GDP + 19 tRNA(Tyr) + 25 tRNA(Ala) + 22 tRNA(Arg) + 16 tRNA(Asn) + 7 tRNA(Cys) + 5 tRNA(Gln) + 23 tRNA(Gly) + 12 tRNA(His) + 17 tRNA(Ile) + 24 tRNA(Leu) + 27 tRNA(Lys) + 11 tRNA(Met) + 33 tRNA(Phe) + 15 tRNA(Pro) + 40 tRNA(Ser) + 20 tRNA(Thr) + 12 tRNA(Trp) + 19 tRNA(Val) + 30 tRNA(Asp) + 27 tRNA (Glu) + PAS_chr3_1162_peptide  (cytoplasm)

15981. r_PAS_chr3_1188_peptide_translation
   1542 H2O + 771 ATP + 771 GTP + 19 L-Tyrosyl-tRNA(Tyr) + 25 L-Alanyl-tRNA(Ala) + 25 L-Arginyl-tRNA(Arg) + 22 L-Asparaginyl-tRNA(Asn) + 15 L-Glutaminyl-tRNA(Gln) + 27 Glycyl-tRNA(Gly) + 8 L-Histidyl-tRNA(His) + 27 L-Isoleucyl-tRNA(Ile) + 26 L-Leucyl-tRNA(Leu) + 24 L-Lysine-tRNA (Lys) + 5 L-Methionyl-tRNA (Met) + 25 L-Phenylalanyl-tRNA(Phe) + 16 L-Prolyl-tRNA(Pro) + 31 L-Seryl-tRNA(Ser) + 19 L-Threonyl-tRNA(Thr) + 31 L-Valyl-tRNA(Val) + 19 L-Aspartyl-tRNA(Asp) + 21 L-Glutamyl-tRNA(Glu) → 1542 H+ + 1542 Phosphate + 771 ADP + 771 GDP + 19 tRNA(Tyr) + 25 tRNA(Ala) + 25 tRNA(Arg) + 22 tRNA(Asn) + 15 tRNA(Gln) + 27 tRNA(Gly) + 8 tRNA(His) + 27 tRNA(Ile) + 26 tRNA(Leu) + 24 tRNA(Lys) + 5 tRNA(Met) + 25 tRNA(Phe) + 16 tRNA(Pro) + 31 tRNA(Ser) + 19 tRNA(Thr) + 31 tRNA(Val) + 19 tRNA(Asp) + 21 tRNA (Glu) + PAS_chr3_1188_peptide  (cytoplasm)

15982. r_PAS_chr3_1192_peptide_translation
   1958 H2O + 979 ATP + 979 GTP + 17 L-Tyrosyl-tRNA(Tyr) + 32 L-Alanyl-tRNA(Ala) + 25 L-Arginyl-tRNA(Arg) + 16 L-Asparaginyl-tRNA(Asn) + 7 L-Cysteinyl-tRNA(Cys) + 17 L-Glutaminyl-tRNA(Gln) + 36 Glycyl-tRNA(Gly) + 9 L-Histidyl-tRNA(His) + 34 L-Isoleucyl-tRNA(Ile) + 44 L-Leucyl-tRNA(Leu) + 25 L-Lysine-tRNA (Lys) + 10 L-Methionyl-tRNA (Met) + 21 L-Phenylalanyl-tRNA(Phe) + 28 L-Prolyl-tRNA(Pro) + 34 L-Seryl-tRNA(Ser) + 31 L-Threonyl-tRNA(Thr) + 5 L-Tryptophanyl-tRNA(Trp) + 33 L-Valyl-tRNA(Val) + 32 L-Aspartyl-tRNA(Asp) + 33 L-Glutamyl-tRNA(Glu) → 1958 H+ + 1958 Phosphate + 979 ADP + 979 GDP + 17 tRNA(Tyr) + 32 tRNA(Ala) + 25 tRNA(Arg) + 16 tRNA(Asn) + 7 tRNA(Cys) + 17 tRNA(Gln) + 36 tRNA(Gly) + 9 tRNA(His) + 34 tRNA(Ile) + 44 tRNA(Leu) + 25 tRNA(Lys) + 10 tRNA(Met) + 21 tRNA(Phe) + 28 tRNA(Pro) + 34 tRNA(Ser) + 31 tRNA(Thr) + 5 tRNA(Trp) + 33 tRNA(Val) + 32 tRNA(Asp) + 33 tRNA (Glu) + PAS_chr3_1192_peptide  (cytoplasm)

15983. r_PAS_chr3_1194_peptide_translation
   1842 H2O + 921 ATP + 921 GTP + 14 L-Tyrosyl-tRNA(Tyr) + 30 L-Alanyl-tRNA(Ala) + 16 L-Arginyl-tRNA(Arg) + 15 L-Asparaginyl-tRNA(Asn) + 6 L-Cysteinyl-tRNA(Cys) + 12 L-Glutaminyl-tRNA(Gln) + 27 Glycyl-tRNA(Gly) + 14 L-Histidyl-tRNA(His) + 33 L-Isoleucyl-tRNA(Ile) + 45 L-Leucyl-tRNA(Leu) + 34 L-Lysine-tRNA (Lys) + 13 L-Methionyl-tRNA (Met) + 24 L-Phenylalanyl-tRNA(Phe) + 26 L-Prolyl-tRNA(Pro) + 36 L-Seryl-tRNA(Ser) + 19 L-Threonyl-tRNA(Thr) + 9 L-Tryptophanyl-tRNA(Trp) + 30 L-Valyl-tRNA(Val) + 26 L-Aspartyl-tRNA(Asp) + 31 L-Glutamyl-tRNA(Glu) → 1842 H+ + 1842 Phosphate + 921 ADP + 921 GDP + 14 tRNA(Tyr) + 30 tRNA(Ala) + 16 tRNA(Arg) + 15 tRNA(Asn) + 6 tRNA(Cys) + 12 tRNA(Gln) + 27 tRNA(Gly) + 14 tRNA(His) + 33 tRNA(Ile) + 45 tRNA(Leu) + 34 tRNA(Lys) + 13 tRNA(Met) + 24 tRNA(Phe) + 26 tRNA(Pro) + 36 tRNA(Ser) + 19 tRNA(Thr) + 9 tRNA(Trp) + 30 tRNA(Val) + 26 tRNA(Asp) + 31 tRNA (Glu) + PAS_chr3_1194_peptide  (cytoplasm)

15984. r_PAS_chr3_1197_peptide_translation
   890 H2O + 445 ATP + 445 GTP + 10 L-Tyrosyl-tRNA(Tyr) + 22 L-Alanyl-tRNA(Ala) + 8 L-Arginyl-tRNA(Arg) + 9 L-Asparaginyl-tRNA(Asn) + L-Cysteinyl-tRNA(Cys) + 8 L-Glutaminyl-tRNA(Gln) + 21 Glycyl-tRNA(Gly) + 3 L-Histidyl-tRNA(His) + 15 L-Isoleucyl-tRNA(Ile) + 19 L-Leucyl-tRNA(Leu) + 17 L-Lysine-tRNA (Lys) + 6 L-Methionyl-tRNA (Met) + 10 L-Phenylalanyl-tRNA(Phe) + 6 L-Prolyl-tRNA(Pro) + 14 L-Seryl-tRNA(Ser) + 14 L-Threonyl-tRNA(Thr) + 14 L-Valyl-tRNA(Val) + 10 L-Aspartyl-tRNA(Asp) + 15 L-Glutamyl-tRNA(Glu) → 890 H+ + 890 Phosphate + 445 ADP + 445 GDP + 10 tRNA(Tyr) + 22 tRNA(Ala) + 8 tRNA(Arg) + 9 tRNA(Asn) + tRNA(Cys) + 8 tRNA(Gln) + 21 tRNA(Gly) + 3 tRNA(His) + 15 tRNA(Ile) + 19 tRNA(Leu) + 17 tRNA(Lys) + 6 tRNA(Met) + 10 tRNA(Phe) + 6 tRNA(Pro) + 14 tRNA(Ser) + 14 tRNA(Thr) + 14 tRNA(Val) + 10 tRNA(Asp) + 15 tRNA (Glu) + PAS_chr3_1197_peptide  (cytoplasm)

15985. r_PAS_chr3_1199_peptide_translation
   734 H2O + 367 ATP + 367 GTP + 8 L-Tyrosyl-tRNA(Tyr) + 8 L-Alanyl-tRNA(Ala) + 10 L-Arginyl-tRNA(Arg) + 8 L-Asparaginyl-tRNA(Asn) + 8 L-Glutaminyl-tRNA(Gln) + 14 Glycyl-tRNA(Gly) + 2 L-Histidyl-tRNA(His) + 8 L-Isoleucyl-tRNA(Ile) + 16 L-Leucyl-tRNA(Leu) + 16 L-Lysine-tRNA (Lys) + 4 L-Methionyl-tRNA (Met) + 5 L-Phenylalanyl-tRNA(Phe) + 16 L-Prolyl-tRNA(Pro) + 15 L-Seryl-tRNA(Ser) + 11 L-Threonyl-tRNA(Thr) + L-Tryptophanyl-tRNA(Trp) + 16 L-Valyl-tRNA(Val) + 8 L-Aspartyl-tRNA(Asp) + 9 L-Glutamyl-tRNA(Glu) → 734 H+ + 734 Phosphate + 367 ADP + 367 GDP + 8 tRNA(Tyr) + 8 tRNA(Ala) + 10 tRNA(Arg) + 8 tRNA(Asn) + 8 tRNA(Gln) + 14 tRNA(Gly) + 2 tRNA(His) + 8 tRNA(Ile) + 16 tRNA(Leu) + 16 tRNA(Lys) + 4 tRNA(Met) + 5 tRNA(Phe) + 16 tRNA(Pro) + 15 tRNA(Ser) + 11 tRNA(Thr) + tRNA(Trp) + 16 tRNA(Val) + 8 tRNA(Asp) + 9 tRNA (Glu) + PAS_chr3_1199_peptide  (cytoplasm)

15986. r_PAS_chr3_1201_peptide_translation
   2214 H2O + 1107 ATP + 1107 GTP + 16 L-Tyrosyl-tRNA(Tyr) + 35 L-Alanyl-tRNA(Ala) + 13 L-Arginyl-tRNA(Arg) + 20 L-Asparaginyl-tRNA(Asn) + 9 L-Cysteinyl-tRNA(Cys) + 16 L-Glutaminyl-tRNA(Gln) + 45 Glycyl-tRNA(Gly) + 3 L-Histidyl-tRNA(His) + 54 L-Isoleucyl-tRNA(Ile) + 69 L-Leucyl-tRNA(Leu) + 26 L-Lysine-tRNA (Lys) + 15 L-Methionyl-tRNA (Met) + 35 L-Phenylalanyl-tRNA(Phe) + 23 L-Prolyl-tRNA(Pro) + 52 L-Seryl-tRNA(Ser) + 35 L-Threonyl-tRNA(Thr) + 6 L-Tryptophanyl-tRNA(Trp) + 49 L-Valyl-tRNA(Val) + 14 L-Aspartyl-tRNA(Asp) + 18 L-Glutamyl-tRNA(Glu) → 2214 H+ + 2214 Phosphate + 1107 ADP + 1107 GDP + 16 tRNA(Tyr) + 35 tRNA(Ala) + 13 tRNA(Arg) + 20 tRNA(Asn) + 9 tRNA(Cys) + 16 tRNA(Gln) + 45 tRNA(Gly) + 3 tRNA(His) + 54 tRNA(Ile) + 69 tRNA(Leu) + 26 tRNA(Lys) + 15 tRNA(Met) + 35 tRNA(Phe) + 23 tRNA(Pro) + 52 tRNA(Ser) + 35 tRNA(Thr) + 6 tRNA(Trp) + 49 tRNA(Val) + 14 tRNA(Asp) + 18 tRNA (Glu) + PAS_chr3_1201_peptide  (cytoplasm)

15987. r_PAS_chr3_1236_peptide_translation
   794 H2O + 397 ATP + 397 GTP + 6 L-Tyrosyl-tRNA(Tyr) + 22 L-Alanyl-tRNA(Ala) + L-Arginyl-tRNA(Arg) + 10 L-Asparaginyl-tRNA(Asn) + 3 L-Cysteinyl-tRNA(Cys) + 2 L-Glutaminyl-tRNA(Gln) + 24 Glycyl-tRNA(Gly) + 21 L-Isoleucyl-tRNA(Ile) + 23 L-Leucyl-tRNA(Leu) + 6 L-Lysine-tRNA (Lys) + 5 L-Methionyl-tRNA (Met) + 14 L-Phenylalanyl-tRNA(Phe) + 3 L-Prolyl-tRNA(Pro) + 16 L-Seryl-tRNA(Ser) + 13 L-Threonyl-tRNA(Thr) + 3 L-Tryptophanyl-tRNA(Trp) + 17 L-Valyl-tRNA(Val) + 4 L-Aspartyl-tRNA(Asp) + 5 L-Glutamyl-tRNA(Glu) → 794 H+ + 794 Phosphate + 397 ADP + 397 GDP + 6 tRNA(Tyr) + 22 tRNA(Ala) + tRNA(Arg) + 10 tRNA(Asn) + 3 tRNA(Cys) + 2 tRNA(Gln) + 24 tRNA(Gly) + 21 tRNA(Ile) + 23 tRNA(Leu) + 6 tRNA(Lys) + 5 tRNA(Met) + 14 tRNA(Phe) + 3 tRNA(Pro) + 16 tRNA(Ser) + 13 tRNA(Thr) + 3 tRNA(Trp) + 17 tRNA(Val) + 4 tRNA(Asp) + 5 tRNA (Glu) + PAS_chr3_1236_peptide  (cytoplasm)

15988. r_PAS_chr3_1250_peptide_translation
   1454 H2O + 727 ATP + 727 GTP + 14 L-Tyrosyl-tRNA(Tyr) + 23 L-Alanyl-tRNA(Ala) + 9 L-Arginyl-tRNA(Arg) + 18 L-Asparaginyl-tRNA(Asn) + 6 L-Cysteinyl-tRNA(Cys) + 16 L-Glutaminyl-tRNA(Gln) + 14 Glycyl-tRNA(Gly) + 8 L-Histidyl-tRNA(His) + 27 L-Isoleucyl-tRNA(Ile) + 40 L-Leucyl-tRNA(Leu) + 23 L-Lysine-tRNA (Lys) + 10 L-Methionyl-tRNA (Met) + 44 L-Phenylalanyl-tRNA(Phe) + 18 L-Prolyl-tRNA(Pro) + 30 L-Seryl-tRNA(Ser) + 14 L-Threonyl-tRNA(Thr) + 7 L-Tryptophanyl-tRNA(Trp) + 22 L-Valyl-tRNA(Val) + 10 L-Aspartyl-tRNA(Asp) + 10 L-Glutamyl-tRNA(Glu) → 1454 H+ + 1454 Phosphate + 727 ADP + 727 GDP + 14 tRNA(Tyr) + 23 tRNA(Ala) + 9 tRNA(Arg) + 18 tRNA(Asn) + 6 tRNA(Cys) + 16 tRNA(Gln) + 14 tRNA(Gly) + 8 tRNA(His) + 27 tRNA(Ile) + 40 tRNA(Leu) + 23 tRNA(Lys) + 10 tRNA(Met) + 44 tRNA(Phe) + 18 tRNA(Pro) + 30 tRNA(Ser) + 14 tRNA(Thr) + 7 tRNA(Trp) + 22 tRNA(Val) + 10 tRNA(Asp) + 10 tRNA (Glu) + PAS_chr3_1250_peptide  (cytoplasm)

15989. r_PAS_chr3_1255_peptide_translation
   890 H2O + 445 ATP + 445 GTP + 6 L-Tyrosyl-tRNA(Tyr) + 11 L-Alanyl-tRNA(Ala) + 4 L-Arginyl-tRNA(Arg) + 14 L-Asparaginyl-tRNA(Asn) + 7 L-Cysteinyl-tRNA(Cys) + 6 L-Glutaminyl-tRNA(Gln) + 21 Glycyl-tRNA(Gly) + 4 L-Histidyl-tRNA(His) + 16 L-Isoleucyl-tRNA(Ile) + 20 L-Leucyl-tRNA(Leu) + 18 L-Lysine-tRNA (Lys) + 5 L-Methionyl-tRNA (Met) + 16 L-Phenylalanyl-tRNA(Phe) + 10 L-Prolyl-tRNA(Pro) + 11 L-Seryl-tRNA(Ser) + 16 L-Threonyl-tRNA(Thr) + 2 L-Tryptophanyl-tRNA(Trp) + 13 L-Valyl-tRNA(Val) + 9 L-Aspartyl-tRNA(Asp) + 13 L-Glutamyl-tRNA(Glu) → 890 H+ + 890 Phosphate + 445 ADP + 445 GDP + 6 tRNA(Tyr) + 11 tRNA(Ala) + 4 tRNA(Arg) + 14 tRNA(Asn) + 7 tRNA(Cys) + 6 tRNA(Gln) + 21 tRNA(Gly) + 4 tRNA(His) + 16 tRNA(Ile) + 20 tRNA(Leu) + 18 tRNA(Lys) + 5 tRNA(Met) + 16 tRNA(Phe) + 10 tRNA(Pro) + 11 tRNA(Ser) + 16 tRNA(Thr) + 2 tRNA(Trp) + 13 tRNA(Val) + 9 tRNA(Asp) + 13 tRNA (Glu) + PAS_chr3_1255_peptide  (cytoplasm)

15990. r_PAS_chr4_0005_peptide_translation
   3182 H2O + 1591 ATP + 1591 GTP + 40 L-Tyrosyl-tRNA(Tyr) + 49 L-Alanyl-tRNA(Ala) + 27 L-Arginyl-tRNA(Arg) + 42 L-Asparaginyl-tRNA(Asn) + 7 L-Cysteinyl-tRNA(Cys) + 27 L-Glutaminyl-tRNA(Gln) + 51 Glycyl-tRNA(Gly) + 12 L-Histidyl-tRNA(His) + 64 L-Isoleucyl-tRNA(Ile) + 73 L-Leucyl-tRNA(Leu) + 31 L-Lysine-tRNA (Lys) + 14 L-Methionyl-tRNA (Met) + 67 L-Phenylalanyl-tRNA(Phe) + 41 L-Prolyl-tRNA(Pro) + 49 L-Seryl-tRNA(Ser) + 57 L-Threonyl-tRNA(Thr) + 28 L-Tryptophanyl-tRNA(Trp) + 60 L-Valyl-tRNA(Val) + 30 L-Aspartyl-tRNA(Asp) + 26 L-Glutamyl-tRNA(Glu) → 3182 H+ + 3182 Phosphate + 1591 ADP + 1591 GDP + 40 tRNA(Tyr) + 49 tRNA(Ala) + 27 tRNA(Arg) + 42 tRNA(Asn) + 7 tRNA(Cys) + 27 tRNA(Gln) + 51 tRNA(Gly) + 12 tRNA(His) + 64 tRNA(Ile) + 73 tRNA(Leu) + 31 tRNA(Lys) + 14 tRNA(Met) + 67 tRNA(Phe) + 41 tRNA(Pro) + 49 tRNA(Ser) + 57 tRNA(Thr) + 28 tRNA(Trp) + 60 tRNA(Val) + 30 tRNA(Asp) + 26 tRNA (Glu) + PAS_chr4_0005_peptide  (cytoplasm)

15991. r_PAS_chr4_0008_peptide_translation
   2030 H2O + 1015 ATP + 1015 GTP + 12 L-Tyrosyl-tRNA(Tyr) + 25 L-Alanyl-tRNA(Ala) + 25 L-Arginyl-tRNA(Arg) + 23 L-Asparaginyl-tRNA(Asn) + 9 L-Cysteinyl-tRNA(Cys) + 18 L-Glutaminyl-tRNA(Gln) + 31 Glycyl-tRNA(Gly) + 12 L-Histidyl-tRNA(His) + 53 L-Isoleucyl-tRNA(Ile) + 41 L-Leucyl-tRNA(Leu) + 20 L-Lysine-tRNA (Lys) + 11 L-Methionyl-tRNA (Met) + 26 L-Phenylalanyl-tRNA(Phe) + 18 L-Prolyl-tRNA(Pro) + 37 L-Seryl-tRNA(Ser) + 32 L-Threonyl-tRNA(Thr) + 21 L-Tryptophanyl-tRNA(Trp) + 41 L-Valyl-tRNA(Val) + 24 L-Aspartyl-tRNA(Asp) + 28 L-Glutamyl-tRNA(Glu) → 2030 H+ + 2030 Phosphate + 1015 ADP + 1015 GDP + 12 tRNA(Tyr) + 25 tRNA(Ala) + 25 tRNA(Arg) + 23 tRNA(Asn) + 9 tRNA(Cys) + 18 tRNA(Gln) + 31 tRNA(Gly) + 12 tRNA(His) + 53 tRNA(Ile) + 41 tRNA(Leu) + 20 tRNA(Lys) + 11 tRNA(Met) + 26 tRNA(Phe) + 18 tRNA(Pro) + 37 tRNA(Ser) + 32 tRNA(Thr) + 21 tRNA(Trp) + 41 tRNA(Val) + 24 tRNA(Asp) + 28 tRNA (Glu) + PAS_chr4_0008_peptide  (cytoplasm)

15992. r_PAS_chr4_0011_peptide_translation
   2198 H2O + 1099 ATP + 1099 GTP + 24 L-Tyrosyl-tRNA(Tyr) + 49 L-Alanyl-tRNA(Ala) + 17 L-Arginyl-tRNA(Arg) + 22 L-Asparaginyl-tRNA(Asn) + 12 L-Cysteinyl-tRNA(Cys) + 21 L-Glutaminyl-tRNA(Gln) + 44 Glycyl-tRNA(Gly) + 3 L-Histidyl-tRNA(His) + 46 L-Isoleucyl-tRNA(Ile) + 53 L-Leucyl-tRNA(Leu) + 28 L-Lysine-tRNA (Lys) + 15 L-Methionyl-tRNA (Met) + 43 L-Phenylalanyl-tRNA(Phe) + 17 L-Prolyl-tRNA(Pro) + 40 L-Seryl-tRNA(Ser) + 32 L-Threonyl-tRNA(Thr) + 8 L-Tryptophanyl-tRNA(Trp) + 35 L-Valyl-tRNA(Val) + 11 L-Aspartyl-tRNA(Asp) + 29 L-Glutamyl-tRNA(Glu) → 2198 H+ + 2198 Phosphate + 1099 ADP + 1099 GDP + 24 tRNA(Tyr) + 49 tRNA(Ala) + 17 tRNA(Arg) + 22 tRNA(Asn) + 12 tRNA(Cys) + 21 tRNA(Gln) + 44 tRNA(Gly) + 3 tRNA(His) + 46 tRNA(Ile) + 53 tRNA(Leu) + 28 tRNA(Lys) + 15 tRNA(Met) + 43 tRNA(Phe) + 17 tRNA(Pro) + 40 tRNA(Ser) + 32 tRNA(Thr) + 8 tRNA(Trp) + 35 tRNA(Val) + 11 tRNA(Asp) + 29 tRNA (Glu) + PAS_chr4_0011_peptide  (cytoplasm)

15993. r_PAS_chr4_0018_peptide_translation
   446 H2O + 223 ATP + 223 GTP + 6 L-Tyrosyl-tRNA(Tyr) + 9 L-Alanyl-tRNA(Ala) + 4 L-Arginyl-tRNA(Arg) + 4 L-Asparaginyl-tRNA(Asn) + 2 L-Cysteinyl-tRNA(Cys) + 2 L-Glutaminyl-tRNA(Gln) + 13 Glycyl-tRNA(Gly) + 3 L-Histidyl-tRNA(His) + 2 L-Isoleucyl-tRNA(Ile) + 8 L-Leucyl-tRNA(Leu) + 16 L-Lysine-tRNA (Lys) + 4 L-Methionyl-tRNA (Met) + 3 L-Phenylalanyl-tRNA(Phe) + 6 L-Prolyl-tRNA(Pro) + 5 L-Seryl-tRNA(Ser) + 8 L-Threonyl-tRNA(Thr) + L-Tryptophanyl-tRNA(Trp) + 4 L-Valyl-tRNA(Val) + 4 L-Aspartyl-tRNA(Asp) + 7 L-Glutamyl-tRNA(Glu) → 446 H+ + 446 Phosphate + 223 ADP + 223 GDP + 6 tRNA(Tyr) + 9 tRNA(Ala) + 4 tRNA(Arg) + 4 tRNA(Asn) + 2 tRNA(Cys) + 2 tRNA(Gln) + 13 tRNA(Gly) + 3 tRNA(His) + 2 tRNA(Ile) + 8 tRNA(Leu) + 16 tRNA(Lys) + 4 tRNA(Met) + 3 tRNA(Phe) + 6 tRNA(Pro) + 5 tRNA(Ser) + 8 tRNA(Thr) + tRNA(Trp) + 4 tRNA(Val) + 4 tRNA(Asp) + 7 tRNA (Glu) + PAS_chr4_0018_peptide  (cytoplasm)

15994. r_PAS_chr4_0021_peptide_translation
   2206 H2O + 1103 ATP + 1103 GTP + 18 L-Tyrosyl-tRNA(Tyr) + 27 L-Alanyl-tRNA(Ala) + 13 L-Arginyl-tRNA(Arg) + 21 L-Asparaginyl-tRNA(Asn) + 11 L-Cysteinyl-tRNA(Cys) + 14 L-Glutaminyl-tRNA(Gln) + 49 Glycyl-tRNA(Gly) + 11 L-Histidyl-tRNA(His) + 21 L-Isoleucyl-tRNA(Ile) + 58 L-Leucyl-tRNA(Leu) + 37 L-Lysine-tRNA (Lys) + 10 L-Methionyl-tRNA (Met) + 27 L-Phenylalanyl-tRNA(Phe) + 32 L-Prolyl-tRNA(Pro) + 54 L-Seryl-tRNA(Ser) + 36 L-Threonyl-tRNA(Thr) + 5 L-Tryptophanyl-tRNA(Trp) + 40 L-Valyl-tRNA(Val) + 28 L-Aspartyl-tRNA(Asp) + 39 L-Glutamyl-tRNA(Glu) → 2206 H+ + 2206 Phosphate + 1103 ADP + 1103 GDP + 18 tRNA(Tyr) + 27 tRNA(Ala) + 13 tRNA(Arg) + 21 tRNA(Asn) + 11 tRNA(Cys) + 14 tRNA(Gln) + 49 tRNA(Gly) + 11 tRNA(His) + 21 tRNA(Ile) + 58 tRNA(Leu) + 37 tRNA(Lys) + 10 tRNA(Met) + 27 tRNA(Phe) + 32 tRNA(Pro) + 54 tRNA(Ser) + 36 tRNA(Thr) + 5 tRNA(Trp) + 40 tRNA(Val) + 28 tRNA(Asp) + 39 tRNA (Glu) + PAS_chr4_0021_peptide  (cytoplasm)

15995. r_PAS_chr4_0023_peptide_translation
   1194 H2O + 597 ATP + 597 GTP + 10 L-Tyrosyl-tRNA(Tyr) + 16 L-Alanyl-tRNA(Ala) + 12 L-Arginyl-tRNA(Arg) + 16 L-Asparaginyl-tRNA(Asn) + 4 L-Cysteinyl-tRNA(Cys) + 11 L-Glutaminyl-tRNA(Gln) + 18 Glycyl-tRNA(Gly) + 10 L-Histidyl-tRNA(His) + 21 L-Isoleucyl-tRNA(Ile) + 26 L-Leucyl-tRNA(Leu) + 18 L-Lysine-tRNA (Lys) + 3 L-Methionyl-tRNA (Met) + 14 L-Phenylalanyl-tRNA(Phe) + 9 L-Prolyl-tRNA(Pro) + 23 L-Seryl-tRNA(Ser) + 15 L-Threonyl-tRNA(Thr) + 2 L-Tryptophanyl-tRNA(Trp) + 30 L-Valyl-tRNA(Val) + 18 L-Aspartyl-tRNA(Asp) + 22 L-Glutamyl-tRNA(Glu) → 1194 H+ + 1194 Phosphate + 597 ADP + 597 GDP + 10 tRNA(Tyr) + 16 tRNA(Ala) + 12 tRNA(Arg) + 16 tRNA(Asn) + 4 tRNA(Cys) + 11 tRNA(Gln) + 18 tRNA(Gly) + 10 tRNA(His) + 21 tRNA(Ile) + 26 tRNA(Leu) + 18 tRNA(Lys) + 3 tRNA(Met) + 14 tRNA(Phe) + 9 tRNA(Pro) + 23 tRNA(Ser) + 15 tRNA(Thr) + 2 tRNA(Trp) + 30 tRNA(Val) + 18 tRNA(Asp) + 22 tRNA (Glu) + PAS_chr4_0023_peptide  (cytoplasm)

15996. r_PAS_chr4_0043_peptide_translation
   2010 H2O + 1005 ATP + 1005 GTP + 16 L-Tyrosyl-tRNA(Tyr) + 48 L-Alanyl-tRNA(Ala) + 16 L-Arginyl-tRNA(Arg) + 33 L-Asparaginyl-tRNA(Asn) + 4 L-Cysteinyl-tRNA(Cys) + 11 L-Glutaminyl-tRNA(Gln) + 48 Glycyl-tRNA(Gly) + 8 L-Histidyl-tRNA(His) + 40 L-Isoleucyl-tRNA(Ile) + 39 L-Leucyl-tRNA(Leu) + 33 L-Lysine-tRNA (Lys) + 7 L-Methionyl-tRNA (Met) + 21 L-Phenylalanyl-tRNA(Phe) + 23 L-Prolyl-tRNA(Pro) + 20 L-Seryl-tRNA(Ser) + 31 L-Threonyl-tRNA(Thr) + 6 L-Tryptophanyl-tRNA(Trp) + 40 L-Valyl-tRNA(Val) + 25 L-Aspartyl-tRNA(Asp) + 33 L-Glutamyl-tRNA(Glu) → 2010 H+ + 2010 Phosphate + 1005 ADP + 1005 GDP + 16 tRNA(Tyr) + 48 tRNA(Ala) + 16 tRNA(Arg) + 33 tRNA(Asn) + 4 tRNA(Cys) + 11 tRNA(Gln) + 48 tRNA(Gly) + 8 tRNA(His) + 40 tRNA(Ile) + 39 tRNA(Leu) + 33 tRNA(Lys) + 7 tRNA(Met) + 21 tRNA(Phe) + 23 tRNA(Pro) + 20 tRNA(Ser) + 31 tRNA(Thr) + 6 tRNA(Trp) + 40 tRNA(Val) + 25 tRNA(Asp) + 33 tRNA (Glu) + PAS_chr4_0043_peptide  (cytoplasm)

15997. r_PAS_chr4_0050_peptide_translation
   1134 H2O + 567 ATP + 567 GTP + 12 L-Tyrosyl-tRNA(Tyr) + 23 L-Alanyl-tRNA(Ala) + 16 L-Arginyl-tRNA(Arg) + 15 L-Asparaginyl-tRNA(Asn) + 2 L-Cysteinyl-tRNA(Cys) + 14 L-Glutaminyl-tRNA(Gln) + 8 Glycyl-tRNA(Gly) + 3 L-Histidyl-tRNA(His) + 18 L-Isoleucyl-tRNA(Ile) + 26 L-Leucyl-tRNA(Leu) + 20 L-Lysine-tRNA (Lys) + 5 L-Methionyl-tRNA (Met) + 12 L-Phenylalanyl-tRNA(Phe) + 16 L-Prolyl-tRNA(Pro) + 17 L-Seryl-tRNA(Ser) + 12 L-Threonyl-tRNA(Thr) + 2 L-Tryptophanyl-tRNA(Trp) + 19 L-Valyl-tRNA(Val) + 18 L-Aspartyl-tRNA(Asp) + 25 L-Glutamyl-tRNA(Glu) → 1134 H+ + 1134 Phosphate + 567 ADP + 567 GDP + 12 tRNA(Tyr) + 23 tRNA(Ala) + 16 tRNA(Arg) + 15 tRNA(Asn) + 2 tRNA(Cys) + 14 tRNA(Gln) + 8 tRNA(Gly) + 3 tRNA(His) + 18 tRNA(Ile) + 26 tRNA(Leu) + 20 tRNA(Lys) + 5 tRNA(Met) + 12 tRNA(Phe) + 16 tRNA(Pro) + 17 tRNA(Ser) + 12 tRNA(Thr) + 2 tRNA(Trp) + 19 tRNA(Val) + 18 tRNA(Asp) + 25 tRNA (Glu) + PAS_chr4_0050_peptide  (cytoplasm)

15998. r_PAS_chr4_0052_peptide_translation
   1686 H2O + 843 ATP + 843 GTP + 22 L-Tyrosyl-tRNA(Tyr) + 23 L-Alanyl-tRNA(Ala) + 16 L-Arginyl-tRNA(Arg) + 20 L-Asparaginyl-tRNA(Asn) + 4 L-Cysteinyl-tRNA(Cys) + 14 L-Glutaminyl-tRNA(Gln) + 33 Glycyl-tRNA(Gly) + 17 L-Histidyl-tRNA(His) + 25 L-Isoleucyl-tRNA(Ile) + 34 L-Leucyl-tRNA(Leu) + 20 L-Lysine-tRNA (Lys) + 13 L-Methionyl-tRNA (Met) + 31 L-Phenylalanyl-tRNA(Phe) + 16 L-Prolyl-tRNA(Pro) + 25 L-Seryl-tRNA(Ser) + 30 L-Threonyl-tRNA(Thr) + 16 L-Tryptophanyl-tRNA(Trp) + 28 L-Valyl-tRNA(Val) + 15 L-Aspartyl-tRNA(Asp) + 19 L-Glutamyl-tRNA(Glu) → 1686 H+ + 1686 Phosphate + 843 ADP + 843 GDP + 22 tRNA(Tyr) + 23 tRNA(Ala) + 16 tRNA(Arg) + 20 tRNA(Asn) + 4 tRNA(Cys) + 14 tRNA(Gln) + 33 tRNA(Gly) + 17 tRNA(His) + 25 tRNA(Ile) + 34 tRNA(Leu) + 20 tRNA(Lys) + 13 tRNA(Met) + 31 tRNA(Phe) + 16 tRNA(Pro) + 25 tRNA(Ser) + 30 tRNA(Thr) + 16 tRNA(Trp) + 28 tRNA(Val) + 15 tRNA(Asp) + 19 tRNA (Glu) + PAS_chr4_0052_peptide  (cytoplasm)

15999. r_PAS_chr4_0055_peptide_translation
   2246 H2O + 1123 ATP + 1123 GTP + 14 L-Tyrosyl-tRNA(Tyr) + 30 L-Alanyl-tRNA(Ala) + 13 L-Arginyl-tRNA(Arg) + 32 L-Asparaginyl-tRNA(Asn) + 4 L-Cysteinyl-tRNA(Cys) + 19 L-Glutaminyl-tRNA(Gln) + 34 Glycyl-tRNA(Gly) + 16 L-Histidyl-tRNA(His) + 40 L-Isoleucyl-tRNA(Ile) + 62 L-Leucyl-tRNA(Leu) + 56 L-Lysine-tRNA (Lys) + 14 L-Methionyl-tRNA (Met) + 34 L-Phenylalanyl-tRNA(Phe) + 26 L-Prolyl-tRNA(Pro) + 56 L-Seryl-tRNA(Ser) + 24 L-Threonyl-tRNA(Thr) + 3 L-Tryptophanyl-tRNA(Trp) + 31 L-Valyl-tRNA(Val) + 30 L-Aspartyl-tRNA(Asp) + 23 L-Glutamyl-tRNA(Glu) → 2246 H+ + 2246 Phosphate + 1123 ADP + 1123 GDP + 14 tRNA(Tyr) + 30 tRNA(Ala) + 13 tRNA(Arg) + 32 tRNA(Asn) + 4 tRNA(Cys) + 19 tRNA(Gln) + 34 tRNA(Gly) + 16 tRNA(His) + 40 tRNA(Ile) + 62 tRNA(Leu) + 56 tRNA(Lys) + 14 tRNA(Met) + 34 tRNA(Phe) + 26 tRNA(Pro) + 56 tRNA(Ser) + 24 tRNA(Thr) + 3 tRNA(Trp) + 31 tRNA(Val) + 30 tRNA(Asp) + 23 tRNA (Glu) + PAS_chr4_0055_peptide  (cytoplasm)

16000. r_PAS_chr4_0060_peptide_translation
   630 H2O + 315 ATP + 315 GTP + 6 L-Tyrosyl-tRNA(Tyr) + 5 L-Alanyl-tRNA(Ala) + 6 L-Arginyl-tRNA(Arg) + 9 L-Asparaginyl-tRNA(Asn) + 3 L-Cysteinyl-tRNA(Cys) + 6 L-Glutaminyl-tRNA(Gln) + 14 Glycyl-tRNA(Gly) + 4 L-Histidyl-tRNA(His) + 16 L-Isoleucyl-tRNA(Ile) + 12 L-Leucyl-tRNA(Leu) + 13 L-Lysine-tRNA (Lys) + 7 L-Methionyl-tRNA (Met) + 6 L-Phenylalanyl-tRNA(Phe) + 7 L-Prolyl-tRNA(Pro) + 4 L-Seryl-tRNA(Ser) + 6 L-Threonyl-tRNA(Thr) + L-Tryptophanyl-tRNA(Trp) + 12 L-Valyl-tRNA(Val) + 7 L-Aspartyl-tRNA(Asp) + 13 L-Glutamyl-tRNA(Glu) → 630 H+ + 630 Phosphate + 315 ADP + 315 GDP + 6 tRNA(Tyr) + 5 tRNA(Ala) + 6 tRNA(Arg) + 9 tRNA(Asn) + 3 tRNA(Cys) + 6 tRNA(Gln) + 14 tRNA(Gly) + 4 tRNA(His) + 16 tRNA(Ile) + 12 tRNA(Leu) + 13 tRNA(Lys) + 7 tRNA(Met) + 6 tRNA(Phe) + 7 tRNA(Pro) + 4 tRNA(Ser) + 6 tRNA(Thr) + tRNA(Trp) + 12 tRNA(Val) + 7 tRNA(Asp) + 13 tRNA (Glu) + PAS_chr4_0060_peptide  (cytoplasm)

16001. r_PAS_chr4_0063_peptide_translation
   1926 H2O + 963 ATP + 963 GTP + 37 L-Tyrosyl-tRNA(Tyr) + 34 L-Alanyl-tRNA(Ala) + 12 L-Arginyl-tRNA(Arg) + 16 L-Asparaginyl-tRNA(Asn) + 10 L-Cysteinyl-tRNA(Cys) + 16 L-Glutaminyl-tRNA(Gln) + 32 Glycyl-tRNA(Gly) + 13 L-Histidyl-tRNA(His) + 27 L-Isoleucyl-tRNA(Ile) + 53 L-Leucyl-tRNA(Leu) + 28 L-Lysine-tRNA (Lys) + 17 L-Methionyl-tRNA (Met) + 38 L-Phenylalanyl-tRNA(Phe) + 24 L-Prolyl-tRNA(Pro) + 21 L-Seryl-tRNA(Ser) + 30 L-Threonyl-tRNA(Thr) + 16 L-Tryptophanyl-tRNA(Trp) + 21 L-Valyl-tRNA(Val) + 21 L-Aspartyl-tRNA(Asp) + 15 L-Glutamyl-tRNA(Glu) → 1926 H+ + 1926 Phosphate + 963 ADP + 963 GDP + 37 tRNA(Tyr) + 34 tRNA(Ala) + 12 tRNA(Arg) + 16 tRNA(Asn) + 10 tRNA(Cys) + 16 tRNA(Gln) + 32 tRNA(Gly) + 13 tRNA(His) + 27 tRNA(Ile) + 53 tRNA(Leu) + 28 tRNA(Lys) + 17 tRNA(Met) + 38 tRNA(Phe) + 24 tRNA(Pro) + 21 tRNA(Ser) + 30 tRNA(Thr) + 16 tRNA(Trp) + 21 tRNA(Val) + 21 tRNA(Asp) + 15 tRNA (Glu) + PAS_chr4_0063_peptide  (cytoplasm)

16002. r_PAS_chr4_0065_peptide_translation
   1366 H2O + 683 ATP + 683 GTP + 18 L-Tyrosyl-tRNA(Tyr) + 26 L-Alanyl-tRNA(Ala) + 14 L-Arginyl-tRNA(Arg) + 16 L-Asparaginyl-tRNA(Asn) + 8 L-Cysteinyl-tRNA(Cys) + 12 L-Glutaminyl-tRNA(Gln) + 25 Glycyl-tRNA(Gly) + 5 L-Histidyl-tRNA(His) + 22 L-Isoleucyl-tRNA(Ile) + 32 L-Leucyl-tRNA(Leu) + 26 L-Lysine-tRNA (Lys) + 11 L-Methionyl-tRNA (Met) + 14 L-Phenylalanyl-tRNA(Phe) + 16 L-Prolyl-tRNA(Pro) + 17 L-Seryl-tRNA(Ser) + 15 L-Threonyl-tRNA(Thr) + 3 L-Tryptophanyl-tRNA(Trp) + 19 L-Valyl-tRNA(Val) + 20 L-Aspartyl-tRNA(Asp) + 22 L-Glutamyl-tRNA(Glu) → 1366 H+ + 1366 Phosphate + 683 ADP + 683 GDP + 18 tRNA(Tyr) + 26 tRNA(Ala) + 14 tRNA(Arg) + 16 tRNA(Asn) + 8 tRNA(Cys) + 12 tRNA(Gln) + 25 tRNA(Gly) + 5 tRNA(His) + 22 tRNA(Ile) + 32 tRNA(Leu) + 26 tRNA(Lys) + 11 tRNA(Met) + 14 tRNA(Phe) + 16 tRNA(Pro) + 17 tRNA(Ser) + 15 tRNA(Thr) + 3 tRNA(Trp) + 19 tRNA(Val) + 20 tRNA(Asp) + 22 tRNA (Glu) + PAS_chr4_0065_peptide  (cytoplasm)

16003. r_PAS_chr4_0081_peptide_translation
   946 H2O + 473 ATP + 473 GTP + 3 L-Tyrosyl-tRNA(Tyr) + 12 L-Alanyl-tRNA(Ala) + 4 L-Arginyl-tRNA(Arg) + 15 L-Asparaginyl-tRNA(Asn) + 2 L-Cysteinyl-tRNA(Cys) + 7 L-Glutaminyl-tRNA(Gln) + 19 Glycyl-tRNA(Gly) + 5 L-Histidyl-tRNA(His) + 21 L-Isoleucyl-tRNA(Ile) + 20 L-Leucyl-tRNA(Leu) + 17 L-Lysine-tRNA (Lys) + 6 L-Methionyl-tRNA (Met) + 9 L-Phenylalanyl-tRNA(Phe) + 5 L-Prolyl-tRNA(Pro) + 14 L-Seryl-tRNA(Ser) + 19 L-Threonyl-tRNA(Thr) + 28 L-Valyl-tRNA(Val) + 14 L-Aspartyl-tRNA(Asp) + 16 L-Glutamyl-tRNA(Glu) → 946 H+ + 946 Phosphate + 473 ADP + 473 GDP + 3 tRNA(Tyr) + 12 tRNA(Ala) + 4 tRNA(Arg) + 15 tRNA(Asn) + 2 tRNA(Cys) + 7 tRNA(Gln) + 19 tRNA(Gly) + 5 tRNA(His) + 21 tRNA(Ile) + 20 tRNA(Leu) + 17 tRNA(Lys) + 6 tRNA(Met) + 9 tRNA(Phe) + 5 tRNA(Pro) + 14 tRNA(Ser) + 19 tRNA(Thr) + 28 tRNA(Val) + 14 tRNA(Asp) + 16 tRNA (Glu) + PAS_chr4_0081_peptide  (cytoplasm)

16004. r_PAS_chr4_0101_peptide_translation
   2666 H2O + 1333 ATP + 1333 GTP + 25 L-Tyrosyl-tRNA(Tyr) + 36 L-Alanyl-tRNA(Ala) + 44 L-Arginyl-tRNA(Arg) + 21 L-Asparaginyl-tRNA(Asn) + 8 L-Cysteinyl-tRNA(Cys) + 35 L-Glutaminyl-tRNA(Gln) + 31 Glycyl-tRNA(Gly) + 17 L-Histidyl-tRNA(His) + 34 L-Isoleucyl-tRNA(Ile) + 70 L-Leucyl-tRNA(Leu) + 39 L-Lysine-tRNA (Lys) + 11 L-Methionyl-tRNA (Met) + 32 L-Phenylalanyl-tRNA(Phe) + 41 L-Prolyl-tRNA(Pro) + 55 L-Seryl-tRNA(Ser) + 35 L-Threonyl-tRNA(Thr) + 7 L-Tryptophanyl-tRNA(Trp) + 42 L-Valyl-tRNA(Val) + 42 L-Aspartyl-tRNA(Asp) + 41 L-Glutamyl-tRNA(Glu) → 2666 H+ + 2666 Phosphate + 1333 ADP + 1333 GDP + 25 tRNA(Tyr) + 36 tRNA(Ala) + 44 tRNA(Arg) + 21 tRNA(Asn) + 8 tRNA(Cys) + 35 tRNA(Gln) + 31 tRNA(Gly) + 17 tRNA(His) + 34 tRNA(Ile) + 70 tRNA(Leu) + 39 tRNA(Lys) + 11 tRNA(Met) + 32 tRNA(Phe) + 41 tRNA(Pro) + 55 tRNA(Ser) + 35 tRNA(Thr) + 7 tRNA(Trp) + 42 tRNA(Val) + 42 tRNA(Asp) + 41 tRNA (Glu) + PAS_chr4_0101_peptide  (cytoplasm)

16005. r_PAS_chr4_0111_peptide_translation
   2174 H2O + 1087 ATP + 1087 GTP + 29 L-Tyrosyl-tRNA(Tyr) + 37 L-Alanyl-tRNA(Ala) + 22 L-Arginyl-tRNA(Arg) + 19 L-Asparaginyl-tRNA(Asn) + 8 L-Cysteinyl-tRNA(Cys) + 12 L-Glutaminyl-tRNA(Gln) + 37 Glycyl-tRNA(Gly) + 12 L-Histidyl-tRNA(His) + 50 L-Isoleucyl-tRNA(Ile) + 68 L-Leucyl-tRNA(Leu) + 17 L-Lysine-tRNA (Lys) + 9 L-Methionyl-tRNA (Met) + 43 L-Phenylalanyl-tRNA(Phe) + 23 L-Prolyl-tRNA(Pro) + 54 L-Seryl-tRNA(Ser) + 26 L-Threonyl-tRNA(Thr) + 6 L-Tryptophanyl-tRNA(Trp) + 41 L-Valyl-tRNA(Val) + 15 L-Aspartyl-tRNA(Asp) + 15 L-Glutamyl-tRNA(Glu) → 2174 H+ + 2174 Phosphate + 1087 ADP + 1087 GDP + 29 tRNA(Tyr) + 37 tRNA(Ala) + 22 tRNA(Arg) + 19 tRNA(Asn) + 8 tRNA(Cys) + 12 tRNA(Gln) + 37 tRNA(Gly) + 12 tRNA(His) + 50 tRNA(Ile) + 68 tRNA(Leu) + 17 tRNA(Lys) + 9 tRNA(Met) + 43 tRNA(Phe) + 23 tRNA(Pro) + 54 tRNA(Ser) + 26 tRNA(Thr) + 6 tRNA(Trp) + 41 tRNA(Val) + 15 tRNA(Asp) + 15 tRNA (Glu) + PAS_chr4_0111_peptide  (cytoplasm)

16006. r_PAS_chr4_0112_peptide_translation
   1494 H2O + 747 ATP + 747 GTP + 10 L-Tyrosyl-tRNA(Tyr) + 28 L-Alanyl-tRNA(Ala) + 19 L-Arginyl-tRNA(Arg) + 19 L-Asparaginyl-tRNA(Asn) + 7 L-Cysteinyl-tRNA(Cys) + 13 L-Glutaminyl-tRNA(Gln) + 23 Glycyl-tRNA(Gly) + 13 L-Histidyl-tRNA(His) + 19 L-Isoleucyl-tRNA(Ile) + 32 L-Leucyl-tRNA(Leu) + 21 L-Lysine-tRNA (Lys) + 13 L-Methionyl-tRNA (Met) + 15 L-Phenylalanyl-tRNA(Phe) + 16 L-Prolyl-tRNA(Pro) + 30 L-Seryl-tRNA(Ser) + 21 L-Threonyl-tRNA(Thr) + 2 L-Tryptophanyl-tRNA(Trp) + 26 L-Valyl-tRNA(Val) + 23 L-Aspartyl-tRNA(Asp) + 23 L-Glutamyl-tRNA(Glu) → 1494 H+ + 1494 Phosphate + 747 ADP + 747 GDP + 10 tRNA(Tyr) + 28 tRNA(Ala) + 19 tRNA(Arg) + 19 tRNA(Asn) + 7 tRNA(Cys) + 13 tRNA(Gln) + 23 tRNA(Gly) + 13 tRNA(His) + 19 tRNA(Ile) + 32 tRNA(Leu) + 21 tRNA(Lys) + 13 tRNA(Met) + 15 tRNA(Phe) + 16 tRNA(Pro) + 30 tRNA(Ser) + 21 tRNA(Thr) + 2 tRNA(Trp) + 26 tRNA(Val) + 23 tRNA(Asp) + 23 tRNA (Glu) + PAS_chr4_0112_peptide  (cytoplasm)

16007. r_PAS_chr4_0120_peptide_translation
   1162 H2O + 581 ATP + 581 GTP + 13 L-Tyrosyl-tRNA(Tyr) + 21 L-Alanyl-tRNA(Ala) + 21 L-Arginyl-tRNA(Arg) + 7 L-Asparaginyl-tRNA(Asn) + 2 L-Cysteinyl-tRNA(Cys) + 10 L-Glutaminyl-tRNA(Gln) + 14 Glycyl-tRNA(Gly) + 6 L-Histidyl-tRNA(His) + 10 L-Isoleucyl-tRNA(Ile) + 20 L-Leucyl-tRNA(Leu) + 18 L-Lysine-tRNA (Lys) + 6 L-Methionyl-tRNA (Met) + 18 L-Phenylalanyl-tRNA(Phe) + 23 L-Prolyl-tRNA(Pro) + 17 L-Seryl-tRNA(Ser) + 19 L-Threonyl-tRNA(Thr) + 4 L-Tryptophanyl-tRNA(Trp) + 24 L-Valyl-tRNA(Val) + 16 L-Aspartyl-tRNA(Asp) + 21 L-Glutamyl-tRNA(Glu) → 1162 H+ + 1162 Phosphate + 581 ADP + 581 GDP + 13 tRNA(Tyr) + 21 tRNA(Ala) + 21 tRNA(Arg) + 7 tRNA(Asn) + 2 tRNA(Cys) + 10 tRNA(Gln) + 14 tRNA(Gly) + 6 tRNA(His) + 10 tRNA(Ile) + 20 tRNA(Leu) + 18 tRNA(Lys) + 6 tRNA(Met) + 18 tRNA(Phe) + 23 tRNA(Pro) + 17 tRNA(Ser) + 19 tRNA(Thr) + 4 tRNA(Trp) + 24 tRNA(Val) + 16 tRNA(Asp) + 21 tRNA (Glu) + PAS_chr4_0120_peptide  (cytoplasm)

16008. r_PAS_chr4_0122_peptide_translation
   1946 H2O + 973 ATP + 973 GTP + 21 L-Tyrosyl-tRNA(Tyr) + 33 L-Alanyl-tRNA(Ala) + 23 L-Arginyl-tRNA(Arg) + 21 L-Asparaginyl-tRNA(Asn) + 4 L-Cysteinyl-tRNA(Cys) + 21 L-Glutaminyl-tRNA(Gln) + 41 Glycyl-tRNA(Gly) + 8 L-Histidyl-tRNA(His) + 30 L-Isoleucyl-tRNA(Ile) + 48 L-Leucyl-tRNA(Leu) + 36 L-Lysine-tRNA (Lys) + 13 L-Methionyl-tRNA (Met) + 27 L-Phenylalanyl-tRNA(Phe) + 16 L-Prolyl-tRNA(Pro) + 34 L-Seryl-tRNA(Ser) + 21 L-Threonyl-tRNA(Thr) + 2 L-Tryptophanyl-tRNA(Trp) + 31 L-Valyl-tRNA(Val) + 33 L-Aspartyl-tRNA(Asp) + 23 L-Glutamyl-tRNA(Glu) → 1946 H+ + 1946 Phosphate + 973 ADP + 973 GDP + 21 tRNA(Tyr) + 33 tRNA(Ala) + 23 tRNA(Arg) + 21 tRNA(Asn) + 4 tRNA(Cys) + 21 tRNA(Gln) + 41 tRNA(Gly) + 8 tRNA(His) + 30 tRNA(Ile) + 48 tRNA(Leu) + 36 tRNA(Lys) + 13 tRNA(Met) + 27 tRNA(Phe) + 16 tRNA(Pro) + 34 tRNA(Ser) + 21 tRNA(Thr) + 2 tRNA(Trp) + 31 tRNA(Val) + 33 tRNA(Asp) + 23 tRNA (Glu) + PAS_chr4_0122_peptide  (cytoplasm)

16009. r_PAS_chr4_0137_peptide_translation
   2946 H2O + 1473 ATP + 1473 GTP + 35 L-Tyrosyl-tRNA(Tyr) + 39 L-Alanyl-tRNA(Ala) + 23 L-Arginyl-tRNA(Arg) + 38 L-Asparaginyl-tRNA(Asn) + 7 L-Cysteinyl-tRNA(Cys) + 21 L-Glutaminyl-tRNA(Gln) + 31 Glycyl-tRNA(Gly) + 21 L-Histidyl-tRNA(His) + 45 L-Isoleucyl-tRNA(Ile) + 81 L-Leucyl-tRNA(Leu) + 56 L-Lysine-tRNA (Lys) + 9 L-Methionyl-tRNA (Met) + 33 L-Phenylalanyl-tRNA(Phe) + 36 L-Prolyl-tRNA(Pro) + 56 L-Seryl-tRNA(Ser) + 39 L-Threonyl-tRNA(Thr) + 7 L-Tryptophanyl-tRNA(Trp) + 55 L-Valyl-tRNA(Val) + 53 L-Aspartyl-tRNA(Asp) + 51 L-Glutamyl-tRNA(Glu) → 2946 H+ + 2946 Phosphate + 1473 ADP + 1473 GDP + 35 tRNA(Tyr) + 39 tRNA(Ala) + 23 tRNA(Arg) + 38 tRNA(Asn) + 7 tRNA(Cys) + 21 tRNA(Gln) + 31 tRNA(Gly) + 21 tRNA(His) + 45 tRNA(Ile) + 81 tRNA(Leu) + 56 tRNA(Lys) + 9 tRNA(Met) + 33 tRNA(Phe) + 36 tRNA(Pro) + 56 tRNA(Ser) + 39 tRNA(Thr) + 7 tRNA(Trp) + 55 tRNA(Val) + 53 tRNA(Asp) + 51 tRNA (Glu) + PAS_chr4_0137_peptide  (cytoplasm)

16010. r_PAS_chr4_0138_peptide_translation
   1686 H2O + 843 ATP + 843 GTP + 17 L-Tyrosyl-tRNA(Tyr) + 28 L-Alanyl-tRNA(Ala) + 19 L-Arginyl-tRNA(Arg) + 21 L-Asparaginyl-tRNA(Asn) + 7 L-Cysteinyl-tRNA(Cys) + 17 L-Glutaminyl-tRNA(Gln) + 29 Glycyl-tRNA(Gly) + 13 L-Histidyl-tRNA(His) + 23 L-Isoleucyl-tRNA(Ile) + 42 L-Leucyl-tRNA(Leu) + 22 L-Lysine-tRNA (Lys) + 5 L-Methionyl-tRNA (Met) + 19 L-Phenylalanyl-tRNA(Phe) + 22 L-Prolyl-tRNA(Pro) + 36 L-Seryl-tRNA(Ser) + 24 L-Threonyl-tRNA(Thr) + 2 L-Tryptophanyl-tRNA(Trp) + 31 L-Valyl-tRNA(Val) + 27 L-Aspartyl-tRNA(Asp) + 17 L-Glutamyl-tRNA(Glu) → 1686 H+ + 1686 Phosphate + 843 ADP + 843 GDP + 17 tRNA(Tyr) + 28 tRNA(Ala) + 19 tRNA(Arg) + 21 tRNA(Asn) + 7 tRNA(Cys) + 17 tRNA(Gln) + 29 tRNA(Gly) + 13 tRNA(His) + 23 tRNA(Ile) + 42 tRNA(Leu) + 22 tRNA(Lys) + 5 tRNA(Met) + 19 tRNA(Phe) + 22 tRNA(Pro) + 36 tRNA(Ser) + 24 tRNA(Thr) + 2 tRNA(Trp) + 31 tRNA(Val) + 27 tRNA(Asp) + 17 tRNA (Glu) + PAS_chr4_0138_peptide  (cytoplasm)

16011. r_PAS_chr4_0142_peptide_translation
   630 H2O + 315 ATP + 315 GTP + 10 L-Tyrosyl-tRNA(Tyr) + 11 L-Alanyl-tRNA(Ala) + 7 L-Arginyl-tRNA(Arg) + 9 L-Asparaginyl-tRNA(Asn) + 6 L-Glutaminyl-tRNA(Gln) + 8 Glycyl-tRNA(Gly) + 3 L-Histidyl-tRNA(His) + 8 L-Isoleucyl-tRNA(Ile) + 15 L-Leucyl-tRNA(Leu) + 12 L-Lysine-tRNA (Lys) + 3 L-Methionyl-tRNA (Met) + 11 L-Phenylalanyl-tRNA(Phe) + 12 L-Prolyl-tRNA(Pro) + 13 L-Seryl-tRNA(Ser) + 4 L-Threonyl-tRNA(Thr) + 2 L-Tryptophanyl-tRNA(Trp) + 5 L-Valyl-tRNA(Val) + 13 L-Aspartyl-tRNA(Asp) + 5 L-Glutamyl-tRNA(Glu) → 630 H+ + 630 Phosphate + 315 ADP + 315 GDP + 10 tRNA(Tyr) + 11 tRNA(Ala) + 7 tRNA(Arg) + 9 tRNA(Asn) + 6 tRNA(Gln) + 8 tRNA(Gly) + 3 tRNA(His) + 8 tRNA(Ile) + 15 tRNA(Leu) + 12 tRNA(Lys) + 3 tRNA(Met) + 11 tRNA(Phe) + 12 tRNA(Pro) + 13 tRNA(Ser) + 4 tRNA(Thr) + 2 tRNA(Trp) + 5 tRNA(Val) + 13 tRNA(Asp) + 5 tRNA (Glu) + PAS_chr4_0142_peptide  (cytoplasm)

16012. r_PAS_chr4_0147_peptide_translation
   1854 H2O + 927 ATP + 927 GTP + 18 L-Tyrosyl-tRNA(Tyr) + 28 L-Alanyl-tRNA(Ala) + 17 L-Arginyl-tRNA(Arg) + 20 L-Asparaginyl-tRNA(Asn) + 5 L-Cysteinyl-tRNA(Cys) + 19 L-Glutaminyl-tRNA(Gln) + 29 Glycyl-tRNA(Gly) + 8 L-Histidyl-tRNA(His) + 33 L-Isoleucyl-tRNA(Ile) + 42 L-Leucyl-tRNA(Leu) + 30 L-Lysine-tRNA (Lys) + 6 L-Methionyl-tRNA (Met) + 28 L-Phenylalanyl-tRNA(Phe) + 28 L-Prolyl-tRNA(Pro) + 38 L-Seryl-tRNA(Ser) + 25 L-Threonyl-tRNA(Thr) + 5 L-Tryptophanyl-tRNA(Trp) + 29 L-Valyl-tRNA(Val) + 31 L-Aspartyl-tRNA(Asp) + 24 L-Glutamyl-tRNA(Glu) → 1854 H+ + 1854 Phosphate + 927 ADP + 927 GDP + 18 tRNA(Tyr) + 28 tRNA(Ala) + 17 tRNA(Arg) + 20 tRNA(Asn) + 5 tRNA(Cys) + 19 tRNA(Gln) + 29 tRNA(Gly) + 8 tRNA(His) + 33 tRNA(Ile) + 42 tRNA(Leu) + 30 tRNA(Lys) + 6 tRNA(Met) + 28 tRNA(Phe) + 28 tRNA(Pro) + 38 tRNA(Ser) + 25 tRNA(Thr) + 5 tRNA(Trp) + 29 tRNA(Val) + 31 tRNA(Asp) + 24 tRNA (Glu) + PAS_chr4_0147_peptide  (cytoplasm)

16013. r_PAS_chr4_0149_peptide_translation
   1114 H2O + 557 ATP + 557 GTP + 9 L-Tyrosyl-tRNA(Tyr) + 16 L-Alanyl-tRNA(Ala) + 11 L-Arginyl-tRNA(Arg) + 18 L-Asparaginyl-tRNA(Asn) + 2 L-Cysteinyl-tRNA(Cys) + 9 L-Glutaminyl-tRNA(Gln) + 19 Glycyl-tRNA(Gly) + 2 L-Histidyl-tRNA(His) + 23 L-Isoleucyl-tRNA(Ile) + 27 L-Leucyl-tRNA(Leu) + 19 L-Lysine-tRNA (Lys) + 8 L-Methionyl-tRNA (Met) + 12 L-Phenylalanyl-tRNA(Phe) + 18 L-Prolyl-tRNA(Pro) + 14 L-Seryl-tRNA(Ser) + 19 L-Threonyl-tRNA(Thr) + L-Tryptophanyl-tRNA(Trp) + 23 L-Valyl-tRNA(Val) + 13 L-Aspartyl-tRNA(Asp) + 15 L-Glutamyl-tRNA(Glu) → 1114 H+ + 1114 Phosphate + 557 ADP + 557 GDP + 9 tRNA(Tyr) + 16 tRNA(Ala) + 11 tRNA(Arg) + 18 tRNA(Asn) + 2 tRNA(Cys) + 9 tRNA(Gln) + 19 tRNA(Gly) + 2 tRNA(His) + 23 tRNA(Ile) + 27 tRNA(Leu) + 19 tRNA(Lys) + 8 tRNA(Met) + 12 tRNA(Phe) + 18 tRNA(Pro) + 14 tRNA(Ser) + 19 tRNA(Thr) + tRNA(Trp) + 23 tRNA(Val) + 13 tRNA(Asp) + 15 tRNA (Glu) + PAS_chr4_0149_peptide  (cytoplasm)

16014. r_PAS_chr4_0150_peptide_translation
   2082 H2O + 1041 ATP + 1041 GTP + 14 L-Tyrosyl-tRNA(Tyr) + 41 L-Alanyl-tRNA(Ala) + 22 L-Arginyl-tRNA(Arg) + 20 L-Asparaginyl-tRNA(Asn) + 6 L-Cysteinyl-tRNA(Cys) + 12 L-Glutaminyl-tRNA(Gln) + 29 Glycyl-tRNA(Gly) + 14 L-Histidyl-tRNA(His) + 45 L-Isoleucyl-tRNA(Ile) + 44 L-Leucyl-tRNA(Leu) + 35 L-Lysine-tRNA (Lys) + 12 L-Methionyl-tRNA (Met) + 14 L-Phenylalanyl-tRNA(Phe) + 19 L-Prolyl-tRNA(Pro) + 40 L-Seryl-tRNA(Ser) + 37 L-Threonyl-tRNA(Thr) + 3 L-Tryptophanyl-tRNA(Trp) + 48 L-Valyl-tRNA(Val) + 31 L-Aspartyl-tRNA(Asp) + 34 L-Glutamyl-tRNA(Glu) → 2082 H+ + 2082 Phosphate + 1041 ADP + 1041 GDP + 14 tRNA(Tyr) + 41 tRNA(Ala) + 22 tRNA(Arg) + 20 tRNA(Asn) + 6 tRNA(Cys) + 12 tRNA(Gln) + 29 tRNA(Gly) + 14 tRNA(His) + 45 tRNA(Ile) + 44 tRNA(Leu) + 35 tRNA(Lys) + 12 tRNA(Met) + 14 tRNA(Phe) + 19 tRNA(Pro) + 40 tRNA(Ser) + 37 tRNA(Thr) + 3 tRNA(Trp) + 48 tRNA(Val) + 31 tRNA(Asp) + 34 tRNA (Glu) + PAS_chr4_0150_peptide  (cytoplasm)

16015. r_PAS_chr4_0152_peptide_translation
   2658 H2O + 1329 ATP + 1329 GTP + 31 L-Tyrosyl-tRNA(Tyr) + 42 L-Alanyl-tRNA(Ala) + 32 L-Arginyl-tRNA(Arg) + 32 L-Asparaginyl-tRNA(Asn) + 11 L-Cysteinyl-tRNA(Cys) + 14 L-Glutaminyl-tRNA(Gln) + 60 Glycyl-tRNA(Gly) + 23 L-Histidyl-tRNA(His) + 33 L-Isoleucyl-tRNA(Ile) + 48 L-Leucyl-tRNA(Leu) + 39 L-Lysine-tRNA (Lys) + 17 L-Methionyl-tRNA (Met) + 28 L-Phenylalanyl-tRNA(Phe) + 43 L-Prolyl-tRNA(Pro) + 42 L-Seryl-tRNA(Ser) + 41 L-Threonyl-tRNA(Thr) + 9 L-Tryptophanyl-tRNA(Trp) + 36 L-Valyl-tRNA(Val) + 42 L-Aspartyl-tRNA(Asp) + 41 L-Glutamyl-tRNA(Glu) → 2658 H+ + 2658 Phosphate + 1329 ADP + 1329 GDP + 31 tRNA(Tyr) + 42 tRNA(Ala) + 32 tRNA(Arg) + 32 tRNA(Asn) + 11 tRNA(Cys) + 14 tRNA(Gln) + 60 tRNA(Gly) + 23 tRNA(His) + 33 tRNA(Ile) + 48 tRNA(Leu) + 39 tRNA(Lys) + 17 tRNA(Met) + 28 tRNA(Phe) + 43 tRNA(Pro) + 42 tRNA(Ser) + 41 tRNA(Thr) + 9 tRNA(Trp) + 36 tRNA(Val) + 42 tRNA(Asp) + 41 tRNA (Glu) + PAS_chr4_0152_peptide  (cytoplasm)

16016. r_PAS_chr4_0153_peptide_translation
   2538 H2O + 1269 ATP + 1269 GTP + 20 L-Tyrosyl-tRNA(Tyr) + 36 L-Alanyl-tRNA(Ala) + 21 L-Arginyl-tRNA(Arg) + 44 L-Asparaginyl-tRNA(Asn) + 8 L-Cysteinyl-tRNA(Cys) + 22 L-Glutaminyl-tRNA(Gln) + 53 Glycyl-tRNA(Gly) + 6 L-Histidyl-tRNA(His) + 37 L-Isoleucyl-tRNA(Ile) + 57 L-Leucyl-tRNA(Leu) + 9 L-Lysine-tRNA (Lys) + 8 L-Methionyl-tRNA (Met) + 38 L-Phenylalanyl-tRNA(Phe) + 29 L-Prolyl-tRNA(Pro) + 63 L-Seryl-tRNA(Ser) + 51 L-Threonyl-tRNA(Thr) + 15 L-Tryptophanyl-tRNA(Trp) + 33 L-Valyl-tRNA(Val) + 45 L-Aspartyl-tRNA(Asp) + 39 L-Glutamyl-tRNA(Glu) → 2538 H+ + 2538 Phosphate + 1269 ADP + 1269 GDP + 20 tRNA(Tyr) + 36 tRNA(Ala) + 21 tRNA(Arg) + 44 tRNA(Asn) + 8 tRNA(Cys) + 22 tRNA(Gln) + 53 tRNA(Gly) + 6 tRNA(His) + 37 tRNA(Ile) + 57 tRNA(Leu) + 9 tRNA(Lys) + 8 tRNA(Met) + 38 tRNA(Phe) + 29 tRNA(Pro) + 63 tRNA(Ser) + 51 tRNA(Thr) + 15 tRNA(Trp) + 33 tRNA(Val) + 45 tRNA(Asp) + 39 tRNA (Glu) + PAS_chr4_0153_peptide  (cytoplasm)

16017. r_PAS_chr4_0167_peptide_translation
   4850 H2O + 2425 ATP + 2425 GTP + 42 L-Tyrosyl-tRNA(Tyr) + 65 L-Alanyl-tRNA(Ala) + 62 L-Arginyl-tRNA(Arg) + 49 L-Asparaginyl-tRNA(Asn) + 11 L-Cysteinyl-tRNA(Cys) + 37 L-Glutaminyl-tRNA(Gln) + 71 Glycyl-tRNA(Gly) + 25 L-Histidyl-tRNA(His) + 71 L-Isoleucyl-tRNA(Ile) + 105 L-Leucyl-tRNA(Leu) + 83 L-Lysine-tRNA (Lys) + 21 L-Methionyl-tRNA (Met) + 58 L-Phenylalanyl-tRNA(Phe) + 53 L-Prolyl-tRNA(Pro) + 132 L-Seryl-tRNA(Ser) + 71 L-Threonyl-tRNA(Thr) + 16 L-Tryptophanyl-tRNA(Trp) + 75 L-Valyl-tRNA(Val) + 72 L-Aspartyl-tRNA(Asp) + 93 L-Glutamyl-tRNA(Glu) → 4850 H+ + 4850 Phosphate + 2425 ADP + 2425 GDP + 42 tRNA(Tyr) + 65 tRNA(Ala) + 62 tRNA(Arg) + 49 tRNA(Asn) + 11 tRNA(Cys) + 37 tRNA(Gln) + 71 tRNA(Gly) + 25 tRNA(His) + 71 tRNA(Ile) + 105 tRNA(Leu) + 83 tRNA(Lys) + 21 tRNA(Met) + 58 tRNA(Phe) + 53 tRNA(Pro) + 132 tRNA(Ser) + 71 tRNA(Thr) + 16 tRNA(Trp) + 75 tRNA(Val) + 72 tRNA(Asp) + 93 tRNA (Glu) + PAS_chr4_0167_peptide  (cytoplasm)

16018. r_PAS_chr4_0173_peptide_translation
   7334 H2O + 3667 ATP + 3667 GTP + 63 L-Tyrosyl-tRNA(Tyr) + 141 L-Alanyl-tRNA(Ala) + 66 L-Arginyl-tRNA(Arg) + 66 L-Asparaginyl-tRNA(Asn) + 23 L-Cysteinyl-tRNA(Cys) + 65 L-Glutaminyl-tRNA(Gln) + 149 Glycyl-tRNA(Gly) + 31 L-Histidyl-tRNA(His) + 104 L-Isoleucyl-tRNA(Ile) + 154 L-Leucyl-tRNA(Leu) + 127 L-Lysine-tRNA (Lys) + 32 L-Methionyl-tRNA (Met) + 74 L-Phenylalanyl-tRNA(Phe) + 106 L-Prolyl-tRNA(Pro) + 125 L-Seryl-tRNA(Ser) + 92 L-Threonyl-tRNA(Thr) + 25 L-Tryptophanyl-tRNA(Trp) + 161 L-Valyl-tRNA(Val) + 111 L-Aspartyl-tRNA(Asp) + 118 L-Glutamyl-tRNA(Glu) → 7334 H+ + 7334 Phosphate + 3667 ADP + 3667 GDP + 63 tRNA(Tyr) + 141 tRNA(Ala) + 66 tRNA(Arg) + 66 tRNA(Asn) + 23 tRNA(Cys) + 65 tRNA(Gln) + 149 tRNA(Gly) + 31 tRNA(His) + 104 tRNA(Ile) + 154 tRNA(Leu) + 127 tRNA(Lys) + 32 tRNA(Met) + 74 tRNA(Phe) + 106 tRNA(Pro) + 125 tRNA(Ser) + 92 tRNA(Thr) + 25 tRNA(Trp) + 161 tRNA(Val) + 111 tRNA(Asp) + 118 tRNA (Glu) + PAS_chr4_0173_peptide  (cytoplasm)